Model Exported from COBRA Toolbox (Biobuilder-ai/coculture_Bmeg_Paer): Amino acid metabolism (part 1 of 2)
Organism: an organism or community that the file does not name
297 reactions and 271 genes.

1. 2,3,4,5-tetrahydrodipicolinate:NAD+ 4-oxidoreductase (bm00014), EC 1.17.1.8
   NADH + H+ + (2S,4S)-4-Hydroxy-2,3,4,5-tetrahydrodipicolinate -> NAD+ + H2O + 2,3,4,5-Tetrahydrodipicolinate  (cytosol)
   Genes: COBRAProtein23 [BMD_1365]

2. tetrahydrodipicolinate N-acetyltransferase (THPAT), EC 2.3.1.89
   H2O + 2,3,4,5-Tetrahydrodipicolinate + Acetyl-CoA -> CoA + N-Acetyl-L-2-amino-6-oxopimelate  (cytosol)
   Genes: COBRAProtein121 [BMD_1310]

3. aminotransferase (patA) (ADAPAT), EC 2.6.1.0
   L-Glutamate + N-Acetyl-L-2-amino-6-oxopimelate -> 2-Oxoglutarate + N6-Acetyl-LL-2,6-diaminoheptanedioate  (cytosol)
   Genes: COBRAProtein122 [BMD_1292]

4. aspartate aminotransferase (aspB) (ASPTA), EC 2.6.1.1
   L-Aspartate + 2-Oxoglutarate <-> L-Glutamate + Oxaloacetate  (cytosol)
   Genes: COBRAProtein10 [BMD_1378]

5. glutamate decarboxylase (GLUDC), EC 4.1.1.15
   H+ + L-Glutamate -> CO2 + 4-Aminobutanoate  (cytosol)
   Genes: COBRAProtein12 [BMD_2444]

6. 4-aminobutyrate aminotransferase (gabT) / (S)-3-amino-2-methylpropionate transaminase (puuE) (ABTA), EC 2.6.1.19
   2-Oxoglutarate + 4-Aminobutanoate <-> L-Glutamate + Succinatesemialdehyde  (cytosol)
   Genes: COBRAProtein16 [BMD_4063] or COBRAProtein15 [BMD_2335] or COBRAProtein13 [BMD_0945] or COBRAProtein14 [BMD_1076]

7. glutamate dehydrogenase (NAD) (gudB, rocG) (GLUDxi), EC 1.4.1.4
   NAD+ + H2O + L-Glutamate -> Ammonia + NADH + H+ + 2-Oxoglutarate  (cytosol)
   Genes: COBRAProtein20 [BMD_4340] or COBRAProtein19 [BMD_2413]
   Evidence: PMID 28736, 99144, 6806243

8. glutamate synthase (gltB:gltD) (GLUSy), EC 1.4.1.13
   H+ + L-Glutamine + 2-Oxoglutarate + NADPH -> 2 L-Glutamate + NADP+  (cytosol)
   Genes: COBRAProtein21 [BMD_2055] and COBRAProtein22 [BMD_2056]
   Evidence: PMID 28736, 99144, 6806243, 16143852

9. glutamate dehydrogenase(NADP) (GLUDy), EC 1.4.1.4
   H2O + L-Glutamate + NADP+ -> Ammonia + H+ + 2-Oxoglutarate + NADPH  (cytosol)
   Genes: COBRAProtein26 [BMD_1700] Closed in the default model.

10. glutamate synthase (NADPH/NADH) (GLUSx), EC 1.4.1.13
   NADH + H+ + L-Glutamine + 2-Oxoglutarate -> NAD+ + 2 L-Glutamate  (cytosol)
   Genes: COBRAProtein21 [BMD_2055] and COBRAProtein22 [BMD_2056]
   Evidence: PMID 28736, 6806243, 16143852

11. glutamine synthetase (glnA) (GLNS), EC 6.3.1.2
   Ammonia + ATP + L-Glutamate -> H+ + L-Glutamine + ADP + Orthophosphate  (cytosol)
   Genes: COBRAProtein27 [BMD_4086]

12. asparagine synthase (glutamine-hydrolysing, asnB) (ASNS1), EC 6.3.5.4
   H2O + L-Aspartate + ATP + L-Glutamine -> H+ + AMP + Diphosphate + L-Asparagine + L-Glutamate  (cytosol)
   Genes: COBRAProtein6 [BMD_1109] or COBRAProtein5 [BMD_0656]

13. L-asparaginase (ansA, ansB) (ASNN), EC 3.5.1.1
   H2O + L-Asparagine -> Ammonia + L-Aspartate  (cytosol)
   Genes: COBRAProtein9 [BMD_4338] or COBRAProtein8 [BMD_3733] or COBRAProtein7 [BMD_3100]

14. aspartate ammonia-lyase (aspA) (ASPT), EC 4.3.1.1
   L-Aspartate -> Ammonia + Fumarate  (cytosol)
   Genes: COBRAProtein3 [BMD_1778] or COBRAProtein4 [BMD_3099]

15. argininosuccinate lyase (argH) (ARGSL), EC 4.3.2.1
   N-(L-Arginino)succinate <-> Fumarate + L-Arginine  (cytosol)
   Genes: COBRAProtein137 [BMD_4775]

16. arginase (rocF) (ARGN), EC 3.5.3.1
   H2O + L-Arginine -> L-Ornithine + Urea  (cytosol)
   Genes: COBRAProtein139 [BMD_3891] or COBRAProtein138 [BMD_0185]

17. acetylornithine deacetylase (ACODA), EC 3.5.1.16
   H2O + N-Acetylornithine <-> Acetate + L-Ornithine  (cytosol)
   Genes: COBRAProtein134 [BMD_4027]

18. N6-Acetyl-LL-2,6-diaminoheptanedioate amidohydrolase (DAPDA), EC 3.5.1.47
   H2O + N6-Acetyl-LL-2,6-diaminoheptanedioate <-> Acetate + LL-2,6-Diaminoheptanedioate  (cytosol)
   Genes: COBRAProtein124 [BMD_1311]

19. diaminopimelate epimerase (DAPE), EC 5.1.1.7
   LL-2,6-Diaminoheptanedioate <-> meso-2,6-Diaminoheptanedioate  (cytosol)
   Genes: COBRAProtein125 [BMD_4955]

20. diaminopimelate decarboxylase (DAPDC), EC 4.1.1.20
   H+ + meso-2,6-Diaminoheptanedioate -> CO2 + L-Lysine  (cytosol)
   Genes: COBRAProtein127 [BMD_4369] or COBRAProtein126 [BMD_2308]

21. lysine 2,3-aminomutase (kamA) (LYSAM), EC 5.4.3.2
   L-Lysine <-> (3S)-3,6-Diaminohexanoate  (cytosol)
   Genes: COBRAProtein129 [BMD_4025] or COBRAProtein128 [BMD_2339]

22. L-lysine N6-monooxygenase (NADPH) (MBTG), EC 1.14.13.59
   H+ + O2 + NADPH + L-Lysine -> H2O + NADP+ + N6-Hydroxy-L-lysine  (cytosol)
   Genes: COBRAProtein1047 [BMD_0367] or COBRAProtein1048 [BMD_4050]

23. glutamate N-acetyltransferase / amino-acid N-acetyltransferase (ORNTAC), EC 2.3.1.35
   L-Glutamate + N-Acetylornithine <-> N-Acetyl-L-glutamate + L-Ornithine  (cytosol)
   Genes: COBRAProtein130 [BMD_0679]

24. acetylglutamate kinase (ACGK), EC 2.7.2.8
   ATP + N-Acetyl-L-glutamate -> ADP + N-Acetyl-L-glutamate5-phosphate  (cytosol)
   Genes: COBRAProtein131 [BMD_0680]

25. N-acetyl-gamma-glutamyl-phosphate reductase (AGPR), EC 1.2.1.38
   H+ + NADPH + N-Acetyl-L-glutamate5-phosphate -> NADP+ + Orthophosphate + N-Acetyl-L-glutamate5-semialdehyde  (cytosol)
   Genes: COBRAProtein132 [BMD_0678]

26. acetylornithine aminotransferase (ACOTA), EC 2.6.1.11
   L-Glutamate + N-Acetyl-L-glutamate5-semialdehyde <-> 2-Oxoglutarate + N-Acetylornithine  (cytosol)
   Genes: COBRAProtein133 [BMD_0681]

27. phosphoserine aminotransferase (PSERT), EC 2.6.1.52
   L-Glutamate + 3-Phosphonooxypyruvate <-> 2-Oxoglutarate + O-Phospho-L-serine  (cytosol)
   Genes: COBRAProtein45 [BMD_0588]

28. aspartate aminotransferase (CYSTA), EC 2.6.1.1
   2-Oxoglutarate + L-Cysteine <-> L-Glutamate + Mercaptopyruvate  (cytosol)
   Genes: COBRAProtein10 [BMD_1378]

29. diaminobutyrate-2-oxoglutarate transaminase (DABAAT), EC 2.6.1.76
   L-Glutamate + L-Aspartate4-semialdehyde -> 2-Oxoglutarate + L-2,4-Diaminobutanoate  (cytosol)
   Genes: COBRAProtein38 [BMD_4054]

30. diaminobutyrate decarboxylase (bm01237), EC 4.1.1.86
   L-2,4-Diaminobutanoate -> CO2 + 1,3-Diaminopropane  (cytosol)
   Genes: COBRAProtein1074 [BMD_4053]

31. branched-chain amino acid aminotransferase (ILETA), EC 2.6.1.42
   L-Glutamate + (S)-3-Methyl-2-oxopentanoicacid <-> 2-Oxoglutarate + L-Isoleucine  (cytosol)
   Genes: COBRAProtein105 [BMD_2502]

32. L-valine:2-oxoglutarate aminotransferase (VALTA), EC 2.6.1.42
   L-Glutamate + 3-Methyl-2-oxobutanoicacid <-> 2-Oxoglutarate + L-Valine  (cytosol)
   Genes: COBRAProtein105 [BMD_2502]

33. branched-chain amino acid aminotransferase (LEUTA), EC 2.6.1.42
   L-Glutamate + 4-Methyl-2-oxopentanoate <-> 2-Oxoglutarate + L-Leucine  (cytosol)
   Genes: COBRAProtein105 [BMD_2502]
   Evidence: PMID 670223

34. L-3-amino-isobutanoate:2-oxoglutarate aminotransferase (bm00112), EC 2.6.1.22
   L-Glutamate + (S)-Methylmalonatesemialdehyde <-> 2-Oxoglutarate + L-3-Amino-isobutanoate  (cytosol)
   Genes: COBRAProtein16 [BMD_4063]

35. ornithine-oxo-acid transaminase (ORNTA), EC 2.6.1.13
   2-Oxoglutarate + L-Ornithine -> L-Glutamate + L-Glutamate 5-semialdehyde  (cytosol)
   Genes: COBRAProtein144 [BMD_0663]

36. 1-pyrroline-5-carboxylate dehydrogenase (putA) (PUTA3), EC 1.2.1.88
   NAD+ + H2O + L-Glutamate 5-semialdehyde <-> NADH + 2 H+ + L-Glutamate  (cytosol)
   Genes: COBRAProtein146 [BMD_3813] or COBRAProtein145 [BMD_0662]
   Evidence: PMID 6420390, 15927046

37. glutamate N-acetyltransferase / amino-acid N-acetyltransferase (ACGS), EC 2.3.1.1
   L-Glutamate + Acetyl-CoA -> H+ + CoA + N-Acetyl-L-glutamate  (cytosol)
   Genes: COBRAProtein130 [BMD_0679]
   Evidence: PMID 19431, 241742, 4962540

38. glutamate 5-kinase (ProB) (GLU5K), EC 2.7.2.11
   ATP + L-Glutamate -> ADP + L-Glutamyl5-phosphate  (cytosol)
   Genes: COBRAProtein148 [BMD_5224] or COBRAProtein147 [BMD_2244]

39. glutamate-5-semialdehyde dehydrogenase (proA) (G5SD), EC 1.2.1.41
   H+ + NADPH + L-Glutamyl5-phosphate -> NADP+ + Orthophosphate + L-Glutamate 5-semialdehyde  (cytosol)
   Genes: COBRAProtein150 [BMD_5223] or COBRAProtein149 [BMD_2245]
   Evidence: PMID 6420390, 193830

40. non enzymatic (G5SADs)
   L-Glutamate 5-semialdehyde <-> H2O + H+ + (S)-1-Pyrroline-5-carboxylate  (cytosol)

41. 1-pyrroline-5-carboxylate dehydrogenase (putA) (P5CD), EC 1.2.1.88
   NAD+ + 2 H2O + (S)-1-Pyrroline-5-carboxylate -> NADH + H+ + L-Glutamate  (cytosol)
   Genes: COBRAProtein146 [BMD_3813] or COBRAProtein145 [BMD_0662]

42. histidinol-phosphate aminotransferase (hisC) (HSTPT), EC 2.6.1.9
   L-Glutamate + 3-(Imidazol-4-yl)-2-oxopropylphosphate <-> 2-Oxoglutarate + L-Histidinolphosphate  (cytosol)
   Genes: COBRAProtein170 [BMD_4304]

43. prolyl 4-hydroxylase (PROAKGOX1), EC 1.14.11.2
   2-Oxoglutarate + O2 + L-Proline -> CO2 + Succinate + trans-4-Hydroxy-L-proline  (cytosol)
   Genes: COBRAProtein157 [BMD_2875]

44. pyrroline-5-carboxylate reductase (proC) / NADP (HPROb), EC 1.5.1.2
   2 H+ + NADPH + L-1-Pyrroline-3-hydroxy-5-carboxylate <-> NADP+ + trans-4-Hydroxy-L-proline  (cytosol)
   Genes: COBRAProtein156 [BMD_4400] or COBRAProtein155 [BMD_2243] or COBRAProtein154 [BMD_1968]

45. pyrroline-5-carboxylate reductase (proC) (HPROa), EC 1.5.1.2
   NADH + 2 H+ + L-1-Pyrroline-3-hydroxy-5-carboxylate <-> NAD+ + trans-4-Hydroxy-L-proline  (cytosol)
   Genes: COBRAProtein156 [BMD_4400] or COBRAProtein155 [BMD_2243] or COBRAProtein154 [BMD_1968]

46. aspartate aminotransferase (bm00153), EC 2.6.1.1
   2-Oxoglutarate + L-erythro-4-Hydroxyglutamate -> L-Glutamate + D-4-Hydroxy-2-oxoglutarate  (cytosol)
   Genes: COBRAProtein10 [BMD_1378]

47. 2-dehydro-3-deoxyphosphogluconate aldolase / 4-hydroxy-2-oxoglutarate aldolase (bm00155), EC 4.1.2.42
   D-4-Hydroxy-2-oxoglutarate -> Pyruvate + Glyoxylate  (cytosol)
   Genes: COBRAProtein159 [BMD_2973]

48. L-Alanine:glyoxylate aminotransferase (AGTi), EC 2.6.1.44
   L-Alanine + Glyoxylate -> Pyruvate + Glycine  (cytosol)
   Genes: COBRAProtein220 [BMD_3035]

49. glycine hydroxymethyltransferase (GHMT2r), EC 2.1.2.1
   L-Serine + Tetrahydrofolate <-> H2O + Glycine + 5,10-Methylenetetrahydrofolate  (cytosol)
   Genes: COBRAProtein52 [BMD_5146]

50. glycine C-acetyltransferase (GLYAT), EC 2.3.1.29
   Acetyl-CoA + Glycine <-> CoA + L-2-Amino-3-oxobutanoicacid  (cytosol)
   Genes: COBRAProtein53 [BMD_1540]

51. glycine dehydrogenase (GCCa), EC 1.4.4.2
   H+ + Glycine + Lipoylprotein -> CO2 + S-Aminomethyldihydrolipoylprotein  (cytosol)
   Genes: COBRAProtein55 [BMD_4470] and COBRAProtein54 [BMD_4469]

52. aminomethyltransferase (GCCb), EC 2.1.2.10
   Tetrahydrofolate + S-Aminomethyldihydrolipoylprotein -> Ammonia + 5,10-Methylenetetrahydrofolate + Dihydrolipoylprotein  (cytosol)
   Genes: COBRAProtein56 [BMD_4471]

53. dihydrolipoamide dehydrogenase (GCCc), EC 1.8.1.4
   NAD+ + Dihydrolipoylprotein -> NADH + H+ + Lipoylprotein  (cytosol)
   Genes: COBRAProtein59 [BMD_4426] or COBRAProtein58 [BMD_1875] or COBRAProtein57 [BMD_1329]

54. glycine oxidase (GLYO1), EC 1.4.3.19
   H2O + O2 + Glycine -> Ammonia + H2O2 + Glyoxylate  (cytosol)
   Genes: COBRAProtein206 [BMD_0552]

55. aminopeptidase (AMPEP1), EC 3.4.11.18
   H2O + gly-asn-L <-> L-Asparagine + Glycine  (cytosol)
   Genes: COBRAProtein219 [BMD_4947] or COBRAProtein218 [BMD_4809] or COBRAProtein215 [BMD_0156] or COBRAProtein216 [BMD_0304] or COBRAProtein217 [BMD_1590]

56. 3-Cyanoalanine hydratase (bm00238), EC 4.2.1.65
   L-Asparagine -> H2O + L-3-cyanoalanine  (cytosol)

57. 3-cyano-L-alanine carboxy-lyase (3-aminopropiononitrile-forming) (bm00234)
   H+ + L-3-cyanoalanine -> CO2 + beta-Aminopropionitrile  (cytosol)

58. gamma-glutamyltranspeptidase (bm00235), EC 2.3.2.2
   L-Glutamate + beta-Aminopropionitrile -> H2O + gamma-glutamyl-beta-aminopropiononitrile  (cytosol)
   Genes: COBRAProtein236 [BMD_3892] or COBRAProtein235 [BMD_3318] or COBRAProtein234 [BMD_3034] or COBRAProtein233 [BMD_1534] or COBRAProtein232 [BMD_1095] or COBRAProtein231 [BMD_1008]

59. gamma-glutamyltranspeptidase (bm00236), EC 2.3.2.2
   L-Glutamate + L-3-cyanoalanine -> H2O + gamma-Glutamyl-beta-cyanoalanine  (cytosol)
   Genes: COBRAProtein236 [BMD_3892] or COBRAProtein235 [BMD_3318] or COBRAProtein234 [BMD_3034] or COBRAProtein233 [BMD_1534] or COBRAProtein232 [BMD_1095] or COBRAProtein231 [BMD_1008]

60. cyanoalanine nitrilase (bm00237), EC 3.5.5.4
   2 H2O + L-3-cyanoalanine -> Ammonia + L-Aspartate  (cytosol)

61. asparagine synthase (glutamine-hydrolysing, asnB) (ASNS2), EC 6.3.5.4
   Ammonia + L-Aspartate + ATP -> H+ + AMP + Diphosphate + L-Asparagine  (cytosol)
   Genes: COBRAProtein6 [BMD_1109] or COBRAProtein5 [BMD_0656]

62. L-aspartate oxidase (nadB) (ASPO1), EC 1.4.3.16
   H2O + L-Aspartate + O2 -> Ammonia + Oxaloacetate + H2O2  (cytosol)
   Genes: COBRAProtein11 [BMD_4638]

63. D-alanine transaminase (bm00154), EC 2.6.1.21
   Oxaloacetate + L-erythro-4-Hydroxyglutamate -> D-4-Hydroxy-2-oxoglutarate + D-Aspartate  (cytosol)
   Genes: COBRAProtein158 [BMD_4023]

64. aspartate kinase (lysC) (ASPK), EC 2.7.2.4
   L-Aspartate + ATP -> ADP + 4-Phospho-L-aspartate  (cytosol)
   Genes: COBRAProtein35 [BMD_4713] or COBRAProtein34 [BMD_4125] or COBRAProtein33 [BMD_2089]

65. aspartate-semialdehyde dehydrogenase (ASAD), EC 1.2.1.11
   H+ + NADPH + 4-Phospho-L-aspartate -> NADP+ + Orthophosphate + L-Aspartate4-semialdehyde  (cytosol)
   Genes: COBRAProtein36 [BMD_4126]

66. homoserine dehydrogenase (HSDy), EC 1.1.1.3
   H+ + NADPH + L-Aspartate4-semialdehyde -> NADP+ + L-Homoserine  (cytosol)
   Genes: COBRAProtein37 [BMD_4962]
   Evidence: PMID 28123, 6806243

67. homoserine kinase (HSK), EC 2.7.1.39
   ATP + L-Homoserine -> H+ + ADP + O-Phospho-L-homoserine  (cytosol)
   Genes: COBRAProtein39 [BMD_4960]

68. threonine synthase ( thrC) (THRS), EC 4.2.3.1
   H2O + O-Phospho-L-homoserine -> Orthophosphate + L-Threonine  (cytosol)
   Genes: COBRAProtein41 [BMD_4961] or COBRAProtein40 [BMD_3406]

69. L-threonine ammonia-lyase (2-oxobutanoate-forming) (THRD_L), EC 4.3.1.19
   L-Threonine -> Ammonia + 2-Oxobutanoate  (cytosol)
   Genes: COBRAProtein42 [BMD_4043]
   Evidence: PMID 241742, 15927046

70. acetolactate synthase (ACHBS), EC 2.2.1.6
   Pyruvate + H+ + 2-Oxobutanoate -> CO2 + (S)-2-Aceto-2-hydroxybutanoate  (cytosol)

71. ketol-acid reductoisomerase (KARI_1), EC 1.1.1.86
   (S)-2-Aceto-2-hydroxybutanoate <-> (R)-3-Hydroxy-3-methyl-2-oxopentanoate  (cytosol)
   Genes: COBRAProtein103 [BMD_4684]

72. ketol-acid reductoisomerase (KARI_23dhmp_1), EC 1.1.1.86
   H+ + NADPH + (R)-3-Hydroxy-3-methyl-2-oxopentanoate <-> NADP+ + (R)-2,3-Dihydroxy-3-methylpentanoate  (cytosol)
   Genes: COBRAProtein103 [BMD_4684]

73. dihydroxy-acid dehydratase I (DHAD2), EC 4.2.1.9
   (R)-2,3-Dihydroxy-3-methylpentanoate -> H2O + (S)-3-Methyl-2-oxopentanoicacid  (cytosol)
   Genes: COBRAProtein104 [BMD_2497]

74. leucine dehydrogenase (ILEDHr_1), EC 1.4.1.9
   Ammonia + NADH + H+ + (S)-3-Methyl-2-oxopentanoicacid -> NAD+ + H2O + L-Isoleucine  (cytosol)
   Genes: COBRAProtein106 [BMD_4428]

75. methionine-gamma-lyase (SEMETHL_c), EC 4.4.1.11
   H2O + selenomethionine <-> Ammonia + 2-Oxobutanoate + Methylselenol  (cytosol)
   Genes: COBRAProtein92 [BMD_1512]

76. cystathionine gamma-synthase (CYSTGL), EC 4.4.1.1
   Ammonia + 2-Oxobutanoate + L-Cysteine -> H2O + L-Cystathionine  (cytosol)
   Genes: COBRAProtein214 [BMD_4580]

77. Deleted entry (CYSTL), EC 4.1.1.13
   H2O + L-Cystathionine -> Pyruvate + Ammonia + L-Homocysteine  (cytosol)
   Genes: COBRAProtein64 [BMD_1397] or COBRAProtein65 [BMD_4937]

78. L-serine hydro-lyase (adding homocysteine) (bm00036), EC 4.2.1.22
   L-Serine + L-Homocysteine <-> H2O + Cystathionine  (cytosol)

79. cystathionine beta-lyase (metC) (bm00054), EC 4.4.1.8
   H2O + Cystathionine -> Pyruvate + Ammonia + L-Homocysteine  (cytosol)
   Genes: COBRAProtein65 [BMD_4937] or COBRAProtein64 [BMD_1397]
   Evidence: PMID 3118900, 3122782, 8425537, 13620658

80. homocysteine S-methyltransferase (HCYSMT), EC 2.1.1.10
   L-Homocysteine + S-Adenosyl-L-methionine -> H+ + L-Methionine + S-Adenosyl-L-homocysteine  (cytosol)
   Genes: COBRAProtein73 [BMD_1274] or COBRAProtein72 [BMD_0849]

81. S-Adenosyl-L-methionine:DNA (cytosine-5-)-methyltransferase (CYTOM), EC 2.1.1.0
   S-Adenosyl-L-methionine + Cytosine <-> H+ + S-Adenosyl-L-homocysteine + 5-Methylcytosine  (cytosol)
   Genes: COBRAProtein76 [BMD_4583]

82. S-adenosylhomocysteine/5'-methylthioadenosine nucleosidase (mtnN) (AHCYSNS), EC 3.2.2.9
   H2O + S-Adenosyl-L-homocysteine -> S-Ribosyl-L-homocysteine + Adenine  (cytosol)
   Genes: COBRAProtein78 [BMD_4582] or COBRAProtein77 [BMD_1621]

83. S-ribosylhomocysteine lyase (RHCCE), EC 4.4.1.21
   S-Ribosyl-L-homocysteine -> L-Homocysteine + (4S)-4,5-Dihydroxypentan-2,3-dione  (cytosol)
   Genes: COBRAProtein79 [BMD_4858]

84. 5-methyltetrahydropteroyltriglutamate-homocysteine methyltransferase (MHPGLUT), EC 2.1.1.14
   L-Homocysteine + 5-methyltetrahydropteroyltri-L-glutamicacid -> L-Methionine + tetrahydropteroyltri-L-glutamicacid  (cytosol)
   Genes: COBRAProtein74 [BMD_3527]

85. 5-methyltetrahydrofolate-homocysteine methyltransferase/5-methyltetrahydropteroyltriglutamate-homocysteine methyltransferase (bm00232), EC 2.1.1.13
   H+ + 5-methyltetrahydropteroyltri-L-glutamicacid + selenohomocysteine <-> tetrahydropteroyltri-L-glutamicacid + selenomethionine  (cytosol)
   Genes: COBRAProtein230 [BMD_1273] or COBRAProtein74 [BMD_3527]

86. S-adenosylmethionine synthetase (METAT), EC 2.5.1.6
   H2O + ATP + L-Methionine -> Diphosphate + Orthophosphate + S-Adenosyl-L-methionine  (cytosol)
   Genes: COBRAProtein75 [BMD_4847]

87. S-adenosylmethionine decarboxylase (ADMDC), EC 4.1.1.50
   H+ + S-Adenosyl-L-methionine <-> CO2 + S-Adenosylmethioninamine  (cytosol)
   Genes: COBRAProtein80 [BMD_4745]

88. spermidine synthase (speE) (SPRMS), EC 2.5.1.16
   S-Adenosylmethioninamine + Spermidine -> H+ + 5-Methylthioadenosine + Spermine  (cytosol)
   Genes: COBRAProtein82 [BMD_5178] or COBRAProtein81 [BMD_0781]

89. S-adenosylhomocysteine/5'-methylthioadenosine nucleosidase (mtnN) (MTAN), EC 3.2.2.9
   H2O + 5-Methylthioadenosine -> Adenine + 5-Methylthio-D-ribose  (cytosol)
   Genes: COBRAProtein78 [BMD_4582] or COBRAProtein77 [BMD_1621]

90. ATP:S5-methyl-5-thio-D-ribose 1-phosphotransferase (MTRK), EC 2.7.1.100
   ATP + 5-Methylthio-D-ribose -> H+ + ADP + S-Methyl-5-thio-D-ribose1-phosphate  (cytosol)
   Genes: COBRAProtein86 [BMD_1231]

91. 5-Methylthio-5-deoxy-D-ribose-1-phosphate ketol-isomerase (MTRI), EC 5.3.1.23
   S-Methyl-5-thio-D-ribose1-phosphate <-> S-Methyl-5-thio-D-ribulose1-phosphate  (cytosol)
   Genes: COBRAProtein87 [BMD_1230]

92. imidazoleglycerol-phosphate dehydratase (hisB) (MDRPD), EC 4.2.1.109
   S-Methyl-5-thio-D-ribulose1-phosphate -> H2O + 2,3-Diketo-5-methylthiopentyl-1-phosphate  (cytosol)
   Genes: COBRAProtein88 [BMD_1236]

93. 2,3-diketo-5-methylthiopentyl-1-phosphate enolase (mtnW) (23DK5MPPISO), EC 5.3.2.5
   2,3-Diketo-5-methylthiopentyl-1-phosphate -> 2-Hydroxy-3-keto-5-methylthiopentenyl-1-phosphate  (cytosol)
   Genes: COBRAProtein89 [BMD_1234]

94. 2-hydroxy-3-keto-5-methylthiopentenyl-1-phosphate phosphatase (mtnX) (2OH3K5MPPISO), EC 3.1.3.87
   H2O + 2-Hydroxy-3-keto-5-methylthiopentenyl-1-phosphate -> Orthophosphate + 1,2-Dihydroxy-5-(methylthio)pent-1-en-3-one  (cytosol)
   Genes: COBRAProtein90 [BMD_1235]

95. 1,2-dihydroxy-5-(methylthio)pent-1-en-3-one:oxygen oxidoreductase (ARD), EC 1.13.11.54
   O2 + 1,2-Dihydroxy-5-(methylthio)pent-1-en-3-one -> 2 H+ + Formate + 4-Methylthio-2-oxobutanoicacid  (cytosol)
   Genes: COBRAProtein91 [BMD_1237]

96. aminotransferase (mtnE, mtnV) (UNK5), EC 2.6.1.0
   L-Aspartate + 4-Methylthio-2-oxobutanoicacid -> Oxaloacetate + L-Methionine  (cytosol)
   Genes: COBRAProtein93 [BMD_1233]

97. L-methionine methanethiol-lyase (deaminating;2-oxobutanoate-forming) (METGL), EC 4.4.1.11
   H2O + L-Methionine -> Ammonia + 2-Oxobutanoate + Methanethiol  (cytosol)
   Genes: COBRAProtein92 [BMD_1512]

98. L-methionine R-oxide reductase (trdrd) (METSOXR1), EC 1.8.4.14
   H2O + L-Methionine + thioredoxindisulfide <-> thioredoxindithiol + L-methionineS-oxide  (cytosol)
   Genes: COBRAProtein208 [BMD_4794]

99. cystathionine gamma-synthase (metB) (HCYSS2), EC 2.5.1.48, 2.5.1.49
   Thiosulfate + thioredoxindithiol + O-Acetyl-L-homoserine -> H+ + L-Homocysteine + Acetate + Sulfite + thioredoxindisulfide  (cytosol)
   Genes: COBRAProtein71 [BMD_1878] or COBRAProtein70 [BMD_1396] or COBRAProtein223 [BMD_0817]

100. cystathionine beta-synthase (O-acetyl-L-serine) (CYSGL), EC 2.5.1.134
   L-Homocysteine + O-Acetyl-L-serine -> Acetate + L-Cystathionine  (cytosol)
   Genes: COBRAProtein1065 [BMD_4581]

101. thiosulfate/3-mercaptopyruvate sulfurtransferase (HMR_6515), EC 2.8.1.2
   Mercaptopyruvate + Sulfite -> Pyruvate + Thiosulfate  (cytosol)
   Genes: COBRAProtein68 [BMD_1928]

102. acetolactate synthase (ACLS), EC 2.2.1.6
   2 Pyruvate + H+ -> CO2 + (S)-2-Acetolactate  (cytosol)

103. ketol-acid reductoisomerase (bm00080), EC 1.1.1.86
   (S)-2-Acetolactate <-> 3-Hydroxy-3-methyl-2-oxobutanoicacid  (cytosol)
   Genes: COBRAProtein103 [BMD_4684]

104. ketol-acid reductoisomerase (bm00082), EC 1.1.1.86
   H+ + NADPH + 3-Hydroxy-3-methyl-2-oxobutanoicacid <-> NADP+ + 2,3-dihydroxy-3-methylbutanoicacid  (cytosol)
   Genes: COBRAProtein103 [BMD_4684]

105. dihydroxy-acid dehydratase III (bm00085), EC 4.2.1.9
   2,3-dihydroxy-3-methylbutanoicacid -> H2O + 3-Methyl-2-oxobutanoicacid  (cytosol)
   Genes: COBRAProtein104 [BMD_2497]

106. leucine dehydrogenase (VALDHr), EC 1.4.1.9
   Ammonia + NADH + H+ + 3-Methyl-2-oxobutanoicacid -> NAD+ + H2O + L-Valine  (cytosol)
   Genes: COBRAProtein106 [BMD_4428]

107. valine dehydrogenase (NADP+) (bm00215), EC 1.4.1.8
   H2O + NADP+ + L-Valine -> Ammonia + H+ + NADPH + 3-Methyl-2-oxobutanoicacid  (cytosol) Closed in the default model.

108. valine-pyruvate aminotransferase (avtA) (VPAMTr), EC 2.6.1.66
   L-Alanine + 3-Methyl-2-oxobutanoicacid -> Pyruvate + L-Valine  (cytosol)
   Genes: COBRAProtein107 [BMD_2353]

109. dihydrodipicolinate synthase (DHDPS), EC 4.2.1.52
   Pyruvate + L-Aspartate4-semialdehyde -> 2 H2O + H+ + L-2,3-Dihydrodipicolinate  (cytosol)
   Genes: COBRAProtein120 [BMD_4124]

110. dihydrodipicolinate reductase (DHDPRy), EC 1.17.1.8
   H+ + NADPH + L-2,3-Dihydrodipicolinate -> NADP+ + 2,3,4,5-Tetrahydrodipicolinate  (cytosol)
   Genes: COBRAProtein23 [BMD_1365]

111. anthranilate synthase component I (ANS), EC 4.1.3.27
   Pyruvate + H+ + L-Glutamate + Anthranilate -> L-Glutamine + Chorismate  (cytosol)
   Genes: COBRAProtein193 [BMD_4310]

112. 3-deoxy-7-phosphoheptulonate synthase / chorismate mutase (aroG, aroA) (CHORM), EC 5.4.99.5
   Chorismate -> Prephenate  (cytosol)
   Genes: COBRAProtein182 [BMD_4805] or COBRAProtein200 [BMD_4642] or COBRAProtein181 [BMD_3030]

113. prephenate hydro-lyase (decarboxylating; phenylpyruvate-forming) (PPNDH), EC 4.2.1.51
   H+ + Prephenate -> H2O + CO2 + Phenylpyruvate  (cytosol)
   Genes: COBRAProtein201 [BMD_4641]

114. histidinol-phosphate aminotransferase (hisC)/aspartate aminotransferase (aspB) (PHETA1), EC 2.6.1.9, 2.6.1.1
   L-Glutamate + Phenylpyruvate <-> 2-Oxoglutarate + L-Phenylalanine  (cytosol)
   Genes: COBRAProtein170 [BMD_4304] or COBRAProtein10 [BMD_1378]

115. putrescine aminotransferase (PTRCTA), EC 2.6.1.82
   2-Oxoglutarate + Putrescine -> L-Glutamate + 4-Aminobutanal  (cytosol)
   Genes: COBRAProtein160 [BMD_0864]

116. aldehyde dehydrogenase (NAD+) (ABUTD), EC 1.2.1.3
   NAD+ + H2O + 4-Aminobutanal <-> NADH + 2 H+ + 4-Aminobutanoate  (cytosol)
   Genes: COBRAProtein85 [BMD_3376] or COBRAProtein84 [BMD_2096] or COBRAProtein83 [BMD_1546]

117. aldehyde dehydrogenase (NAD+) (4ABUTD), EC 1.2.1.3
   H2O + NADP+ + 4-Aminobutanal -> 2 H+ + 4-Aminobutanoate + NADPH  (cytosol)
   Genes: COBRAProtein85 [BMD_3376] or COBRAProtein84 [BMD_2096] or COBRAProtein83 [BMD_1546]

118. histidinol-phosphate aminotransferase (hisC)/aspartate aminotransferase (aspB) (TYRTA), EC 2.6.1.9, 2.6.1.1
   L-Glutamate + 3-(4-Hydroxyphenyl)pyruvate <-> 2-Oxoglutarate + L-Tyrosine  (cytosol)
   Genes: COBRAProtein170 [BMD_4304] or COBRAProtein10 [BMD_1378]

119. D-alanine transaminase (bm00191), EC 2.6.1.21
   Phenylpyruvate + D-Glutamate <-> 2-Oxoglutarate + D-Phenylalanine  (cytosol)
   Genes: COBRAProtein158 [BMD_4023]

120. aminotransferase (UNK3), EC 2.6.1.0
   L-Glutamate + 4-Methylthio-2-oxobutanoicacid <-> 2-Oxoglutarate + L-Methionine  (cytosol)
   Genes: COBRAProtein222 [BMD_4934] or COBRAProtein221 [BMD_4403]

121. ornithine-oxo-acid transaminase (bm00216), EC 2.6.1.13
   2-Oxoglutarate + L-Ornithine -> H2O + H+ + L-Glutamate + 3,4-Dihydro-2H-Pyrrole-2-carboxylate  (cytosol)
   Genes: COBRAProtein144 [BMD_0663] Closed in the default model.

122. aminopeptidase (AMPEP5), EC 3.4.11.18
   H2O + ala-L-glu-L <-> L-Alanine + L-Glutamate  (cytosol)
   Genes: COBRAProtein218 [BMD_4809] or COBRAProtein215 [BMD_0156] or COBRAProtein216 [BMD_0304] or COBRAProtein217 [BMD_1590]

123. alanine dehydrogenase (ald) (ALAD_L), EC 1.4.1.1
   L-Alanine + NAD+ + H2O -> Pyruvate + Ammonia + NADH + H+  (cytosol)
   Genes: COBRAProtein2 [BMD_5199] or COBRAProtein1 [BMD_4773]
   Evidence: PMID 12375815

124. L-Serine:pyruvate aminotransferase (SPTc), EC 2.6.1.51
   Pyruvate + L-Serine <-> L-Alanine + Hydroxypyruvate  (cytosol)
   Genes: COBRAProtein220 [BMD_3035]

125. aminopeptidase (AMPEP6), EC 3.4.11.18
   H2O + Ala-Leu <-> L-Alanine + L-Leucine  (cytosol)
   Genes: COBRAProtein219 [BMD_4947] or COBRAProtein218 [BMD_4809] or COBRAProtein215 [BMD_0156] or COBRAProtein216 [BMD_0304] or COBRAProtein217 [BMD_1590]

126. aminopeptidase (bm00209), EC 3.4.11.18
   H2O + met-L-ala-L <-> L-Alanine + L-Methionine  (cytosol)
   Genes: COBRAProtein219 [BMD_4947] or COBRAProtein218 [BMD_4809] or COBRAProtein215 [BMD_0156] or COBRAProtein216 [BMD_0304] or COBRAProtein217 [BMD_1590]

127. alanine racemase (ALAR), EC 5.1.1.1
   L-Alanine <-> D-Alanine  (cytosol)
   Genes: COBRAProtein224 [BMD_0220]

128. glycine oxidase (DALAOX), EC 1.4.3.19
   H2O + O2 + D-Alanine -> Pyruvate + Ammonia + H2O2  (cytosol)
   Genes: COBRAProtein206 [BMD_0552]

129. anthranilate synthase component I (ANS2), EC 4.1.3.27
   Ammonia + Chorismate <-> H2O + Pyruvate + H+ + Anthranilate  (cytosol)
   Genes: COBRAProtein193 [BMD_4310]

130. anthranilate phosphoribosyltransferase (ANPRT), EC 2.4.2.18
   5-Phospho-alpha-D-ribose1-diphosphate + Anthranilate -> Diphosphate + N-(5-Phospho-D-ribosyl)anthranilate  (cytosol)
   Genes: COBRAProtein195 [BMD_4309] or COBRAProtein194 [BMD_2992]

131. phosphoribosylanthranilate isomerase (PRAIi), EC 5.3.1.24
   N-(5-Phospho-D-ribosyl)anthranilate -> 1-(2-Carboxyphenylamino)-1-deoxy-D-ribulose5-phosphate  (cytosol)
   Genes: COBRAProtein196 [BMD_4307]

132. indole-3-glycerol phosphate synthase (IGPS), EC 4.1.1.48
   H+ + 1-(2-Carboxyphenylamino)-1-deoxy-D-ribulose5-phosphate -> H2O + CO2 + Indoleglycerolphosphate  (cytosol)
   Genes: COBRAProtein197 [BMD_4308]

133. tryptophan synthase (TRPS1), EC 4.2.1.20
   L-Serine + Indoleglycerolphosphate -> H2O + D-Glyceraldehyde3-phosphate + L-Tryptophan  (cytosol)
   Genes: COBRAProtein198 [BMD_4305] and COBRAProtein199 [BMD_4306]

134. (1S,2R)-1-C-(indol-3-yl)glycerol 3-phosphate D-glyceraldehyde-3-phosphate-lyase (TRPS3), EC 4.2.1.20
   Indoleglycerolphosphate <-> D-Glyceraldehyde3-phosphate + Indole  (cytosol)
   Genes: COBRAProtein198 [BMD_4305] and COBRAProtein199 [BMD_4306]

135. L-serine hydro-lyase (adding indole; L-tryptophan-forming) (TRPS2), EC 4.2.1.20
   L-Serine + Indole <-> H2O + L-Tryptophan  (cytosol)
   Genes: COBRAProtein198 [BMD_4305] and COBRAProtein199 [BMD_4306]

136. L-tryptophan:oxygen 2,3-oxidoreductase (decyclizing) (TRPO2), EC 1.13.11.11
   O2 + L-Tryptophan -> L-Formylkynurenine  (cytosol)
   Genes: COBRAProtein204 [BMD_3568]

137. formylkynurenine hydrolase (LFORKYNHYD), EC 3.7.1.3
   H2O + L-Formylkynurenine -> L-Alanine + H+ + Formylanthranilate  (cytosol)
   Genes: COBRAProtein205 [BMD_3566]

138. cysteine desulfurase / selenocysteine lyase (bm00229), EC 4.4.1.16
   L-Alanine + H+ + FAD + selane <-> FADH2 + selenocysteine  (cytosol)
   Genes: COBRAProtein229 [BMD_4978]

139. cystathionine gamma-synthase (SUCHMSSELCYSL), EC 2.5.1.48
   O-Succinyl-L-homoserine + selenocysteine -> H+ + Succinate + L-selenocystathionine  (cytosol)
   Genes: COBRAProtein71 [BMD_1878] or COBRAProtein70 [BMD_1396]

140. cystathionine beta-lyase (SELCYSTL), EC 4.4.1.8
   H2O + L-selenocystathionine -> Pyruvate + Ammonia + H+ + selenohomocysteine  (cytosol)
   Genes: COBRAProtein65 [BMD_4937] or COBRAProtein64 [BMD_1397]

141. aminopeptidase (AMPEP12), EC 3.4.11.18
   H2O + Ala-Gln <-> L-Alanine + L-Glutamine  (cytosol)
   Genes: COBRAProtein218 [BMD_4809] or COBRAProtein215 [BMD_0156] or COBRAProtein216 [BMD_0304] or COBRAProtein217 [BMD_1590]

142. aminopeptidase (AMPEP7), EC 3.4.11.18
   H2O + Ala-His <-> L-Alanine + L-Histidine  (cytosol)
   Genes: COBRAProtein219 [BMD_4947] or COBRAProtein218 [BMD_4809] or COBRAProtein215 [BMD_0156] or COBRAProtein216 [BMD_0304] or COBRAProtein217 [BMD_1590]

143. aminopeptidase (AMPEP13), EC 3.4.11.18
   H2O + ala-L-asp-L <-> L-Alanine + L-Aspartate  (cytosol)
   Genes: COBRAProtein219 [BMD_4947] or COBRAProtein218 [BMD_4809] or COBRAProtein215 [BMD_0156] or COBRAProtein216 [BMD_0304] or COBRAProtein217 [BMD_1590]

144. aminopeptidase (AMPEP2), EC 3.4.11.18
   H2O + ala-L-Thr-L <-> L-Alanine + L-Threonine  (cytosol)
   Genes: COBRAProtein219 [BMD_4947] or COBRAProtein218 [BMD_4809] or COBRAProtein215 [BMD_0156] or COBRAProtein216 [BMD_0304] or COBRAProtein217 [BMD_1590]
   Evidence: PMID 5001194, 20004515

145. argininosuccinate synthase (argG) (ARGSS), EC 6.3.4.5
   L-Aspartate + ATP + L-Citrulline -> H+ + AMP + Diphosphate + N-(L-Arginino)succinate  (cytosol)
   Genes: COBRAProtein136 [BMD_4776]

146. aminopeptidase (AMPEP10), EC 3.4.11.18
   H2O + gly-asp-L <-> L-Aspartate + Glycine  (cytosol)
   Genes: COBRAProtein218 [BMD_4809] or COBRAProtein215 [BMD_0156] or COBRAProtein216 [BMD_0304] or COBRAProtein217 [BMD_1590]